Cardiolipin Biosynthesis CL(8:0/a-15:0/i-15:0/17:0) (SMP0410584)

Organism: Mus musculus
Category: Metabolite Pathway / Metabolic

Summary:
Cardiolipin (CL) is an important component of the inner mitochondrial membrane where it constitutes about 20% of the total lipid composition. It is essential for the optimal function of numerous enzymes that are involved in mitochondrial energy metabolism (Wikipedia). Cardiolipin biosynthesis occurs mainly in the mitochondria, but there also exists an alternative synthesis route for CDP-diacylglycerol that takes place in the endoplasmic reticulum. This second route may supplement this pathway. All membrane-localized enzymes are coloured dark green in the image. First, dihydroxyacetone phosphate (or glycerone phosphate) from glycolysis is used by the cytosolic enzyme glycerol-3-phosphate dehydrogenase [NAD(+)] to synthesize sn-glycerol 3-phosphate. Second, the mitochondrial outer membrane enzyme glycerol-3-phosphate acyltransferase esterifies an acyl-group to the sn-1 position of sn-glycerol 3-phosphate to form 1-acyl-sn-glycerol 3-phosphate (lysophosphatidic acid or LPA). Third, the enzyme 1-acyl-sn-glycerol-3-phosphate acyltransferase converts LPA into phosphatidic acid (PA or 1,2-diacyl-sn-glycerol 3-phosphate) by esterifying an acyl-group to the sn-2 position of the glycerol backbone. PA is then transferred to the inner mitochondrial membrane to continue cardiolipin synthesis. Fourth, magnesium-dependent phosphatidate cytidylyltransferase catalyzes the conversion of PA into CDP-diacylglycerol. Fifth, CDP-diacylglycerol--glycerol-3-phosphate 3-phosphatidyltransferase synthesizes phosphatidylglycerophosphate (PGP). Sixth, phosphatidylglycerophosphatase and protein-tyrosine phosphatase dephosphorylates PGP to form phosphatidylglycerol (PG). Last, cardiolipin synthase catalyzes the synthesis of cardiolipin by transferring a phosphatidyl group from a second CDP-diacylglycerol to PG. It requires a divalent metal cation cofactor.

References:
PMID 3027100, PMID 3755721, PMID 3015943, PMID 1721057, PMID 16682971, PMID 16141072